# Glycerolipid metabolism - Rhodopseudomonas palustris BisB5
KEGG pathway rpd00561
Organism: Rhodopseudomonas palustris BisB5 (Prokaryotes > Bacteria > Alphaproteobacteria > Rhodopseudomonas)
The steps and any description are KEGG's general ones. This genome's genes are matched to them by orthology.
Class: Metabolism > Lipid metabolism

Reactions
* 1-Acyl-sn-glycerol 3-phosphate => Phosphatidate. Phosphatidate + CoA <=> 1-Acyl-sn-glycerol 3-phosphate + Acyl-CoA (R02241, EC 2.3.1.51). Catalysed by 1-acyl-sn-glycerol-3-phosphate acyltransferase: RPD_0946.
* Glycerol => sn-Glycerol 3-phosphate. ATP + Glycerol <=> ADP + sn-Glycerol 3-phosphate (R00847, EC 2.7.1.30). Catalysed by glycerol kinase: RPD_1037, RPD_3544.
* Acyl phosphate + sn-Glycerol 3-phosphate => 1-Acyl-sn-glycerol 3-phosphate. Acyl phosphate + sn-Glycerol 3-phosphate <=> 1-Acyl-sn-glycerol 3-phosphate + Orthophosphate (R12241, EC 2.3.1.275). Catalysed by acyl phosphate:glycerol-3-phosphate acyltransferase: RPD_3030.
* 1,2-Diacyl-sn-glycerol => Phosphatidate. ATP + 1,2-Diacyl-sn-glycerol <=> ADP + Phosphatidate (R02240, EC 2.7.1.107). Catalysed by diacylglycerol kinase (ATP): RPD_2059.
* 1,2-Diacyl-sn-glycerol => 1,2-Diacyl-3-alpha-D-glucosyl-sn-glycerol. UDP-glucose + 1,2-Diacyl-sn-glycerol <=> UDP + 1,2-Diacyl-3-alpha-D-glucosyl-sn-glycerol (R10850, EC 2.4.1.337). Catalysed by 1,2-diacylglycerol 3-alpha-glucosyltransferase/glucuronosyltransferase: RPD_1631.
* D-Glyceraldehyde <=> D-Glycerate. D-Glyceraldehyde + NAD+ + H2O <=> D-Glycerate + NADH + H+ (R01752, EC 1.2.1.3). Catalysed by aldehyde dehydrogenase (NAD+): RPD_2215.
* D-Glycerate => 2-Phospho-D-glycerate. D-Glycerate + ATP <=> 2-Phospho-D-glycerate + ADP (R08572, EC 2.7.1.165). Catalysed by glycerate 2-kinase: RPD_1897.
* Acyl-[acyl-carrier protein] => Acyl phosphate. Acyl-[acyl-carrier protein] + Orthophosphate <=> Acyl phosphate + Acyl-carrier protein (R12240, EC 2.3.1.274). Catalysed by phosphate acyltransferase: RPD_2685.
